Phenylalanine metabolism in Streptobacillus moniliformis DSM 12112
Subsystem of 519441.6 (emmamglass/PATHGENN), a genome-scale metabolic model of Streptobacillus moniliformis DSM 12112. It holds 6 reactions and 9 genes.
The model file names no subsystems; reactions are grouped by the subsystem or pathway that their identifiers have in BiGG, VMH, KEGG or MetaCyc, so a group may be only a fragment of its pathway.
The model names genes by KEGG entries, such as smf:Smon_1052. These are probably homologs, not this organism's own genes.

- Acetaldehyde + NAD + CoA <-> NADH + Acetyl-CoA + H+ in the cytosol. Acetaldehyde Dehydrogenase (Acetylating) (EC 1.2.1.10), encoded by smf:Smon_1052.
- 2-Phenylacetamide + H2O + H+ <-> PACT + NH3 in the cytosol. 2-phenylacetamide amidohydrolase (EC 3.5.1.4), encoded by lagg:B0E33_10030 or smf:Smon_0612.
- ATP + CoA + PACT -> Phenylacetyl-CoA + PPi + AMP + 2 H+ in the cytosol. Phenylacetate-Coa Ligase (EC 6.2.1.30), encoded by dba:Dbac_1405 or dalk:DSCA_28400 or dwd:DSCW_47150.
- Hippurate + H2O <-> Glycine + Benzoate in the cytosol. N-Benzoylglycine amidohydrolase (EC 3.5.1.32), encoded by ngg:RG540_CH38170.
- Phenylpyruvate + L-Glutamate <-> L-Phenylalanine + 2-Oxoglutarate in the cytosol. Phenylalanine Transaminase (EC 2.6.1.1, 2.6.1.5, 2.6.1.57), encoded by smf:Smon_0549.
- Caffeoyl-CoA + S-Adenosyl-L-methionine <-> Feruloyl-CoA + S-Adenosyl-homocysteine + H+ in the cytosol. Caffeoyl-CoA O-methyltransferase (EC 2.1.1.104), encoded by fnu:FN0314.